Organism: Mus musculus
Category: Metabolic
Propagated by homology from PW036980

## Reactions and transport
1. NADH + Dihydroxyacetone phosphate + Hydrogen Ion => NAD + Glycerol 3-phosphate; enzyme: Glycerol-3-phosphate dehydrogenase [NAD(+)], cytoplasmic (Gpd1)
2. Docosanoyl-CoA + Glycerol 3-phosphate => Coenzyme A + LPA(22:0/0:0); enzyme: Glycerol-3-phosphate acyltransferase 1, mitochondrial (Gpam)
3. Transport: LPA(22:0/0:0) [Mitochondrial Outer Membrane] => LPA(22:0/0:0) [Endoplasmic Reticulum Membrane]
4. Tetradecanoyl-CoA + LPA(22:0/0:0) => Coenzyme A + PA(22:0/14:0); enzyme: 1-acyl-sn-glycerol-3-phosphate acyltransferase beta (Agpat2)
5. Water + PA(22:0/14:0) => DG(22:0/14:0/0:0) + Phosphate; enzyme: Phosphatidate phosphatase LPIN1 (Lpin1)
6. Isoheneicosanoyl-CoA + DG(22:0/14:0/0:0) => Coenzyme A + TG(22:0/14:0/i-21:0); enzyme: Diacylglycerol O-acyltransferase 1 (Dgat1)

## Linked pathways
Glycolysis via Dihydroxyacetone phosphate

## Proteins
Diacylglycerol O-acyltransferase 1 (Dgat1, Q9Z2A7); Glycerol-3-phosphate acyltransferase 1, mitochondrial (Gpam, Q61586); Phosphatidate phosphatase LPIN1 (Lpin1, Q91ZP3); 1-acyl-sn-glycerol-3-phosphate acyltransferase beta (Agpat2, Q8K3K7); Glycerol-3-phosphate dehydrogenase [NAD(+)], cytoplasmic (Gpd1, P13707)

## Metabolites
Coenzyme A; DG(22:0/14:0/0:0); Dihydroxyacetone phosphate; Docosanoyl-CoA; Glycerol 3-phosphate; Hydrogen Ion; Isoheneicosanoyl-CoA; LPA(22:0/0:0); NAD; NADH; PA(22:0/14:0); Phosphate; TG(22:0/14:0/i-21:0); Tetradecanoyl-CoA; Water

## Summary
A triglyceride (TG, triacylglycerol, TAG, or triacylglyceride) is an ester derived from glycerol and three fatty acids. Triglycerides are the main constituents of body fat in humans and other animals, as well as vegetable fat. They are also present in the blood to enable the bidirectional transference of adipose fat and blood glucose from the liver, and are a major component of human skin oils (Wikipedia). De novo biosynthesis of triglycerides is also known as the phosphatidic acid pathway, and it is mainly associated with the liver and adipose tissue. All membrane-localized enzymes are coloured dark green in the image. First, dihydroxyacetone phosphate (or glycerone phosphate) from glycolysis is used by the cytosolic enzyme glycerol-3-phosphate dehydrogenase [NAD(+)] to synthesize sn-glycerol 3-phosphate. Second, the mitochondrial outer membrane enzyme glycerol-3-phosphate acyltransferase esterifies an acyl-group to the sn-1 position of sn-glycerol 3-phosphate to form 1-acyl-sn-glycerol 3-phosphate (lysophosphatidic acid or LPA). The next three steps are localized to the endoplasmic reticulum membrane. The enzyme 1-acyl-sn-glycerol-3-phosphate acyltransferase converts LPA into phosphatidic acid (1,2-diacyl-sn-glycerol 3-phosphate) by esterifying an acyl-group to the sn-2 position of the glycerol backbone. Next, magnesium-dependent phosphatidate phosphatase catalyzes the conversion of phosphatidic acid into diacylglycerol. Last, the enzyme diacylglycerol O-acyltransferase synthesizes triacylglycerol from diacylglycerol and a fatty acyl-CoA.

## References
PMID 8944226

Pathway: De Novo Triacylglycerol Biosynthesis TG(22:0/14:0/i-21:0) (SMP0102496, PW103536)